Valine, leucine and isoleucine degradation in Firmicutes bacterium CAG:552
Subsystem of 1263029.0 (lanl/friendlyNets), a genome-scale metabolic model of Firmicutes bacterium CAG:552. It holds 4 reactions and 2 genes.
The model file names no subsystems; reactions are grouped by the subsystem or pathway that their identifiers have in BiGG, VMH, KEGG or MetaCyc, so a group may be only a fragment of its pathway.

reaction | equation | compartment | EC | gene rule | PMID
rxn01355_c0: Propanoyl-CoA:carbon-dioxide ligase (ADP-forming) | Propionyl-CoA + H2CO3 + ATP → D-methylmalonyl-CoA + ADP + Phosphate + H+ | cytosol | 6.4.1.3 | CDB26968.1 | -
rxn01575_c0: L-Isoleucine:2-oxoglutarate aminotransferase | 2-Oxoglutarate + L-Isoleucine ⇌ 3MOP + L-Glutamate | cytosol | 2.6.1.42 | CDB26597.1 | -
rxn00903_c0: L-Valine:2-oxoglutarate aminotransferase | L-Valine + 2-Oxoglutarate ⇌ 3-Methyl-2-oxobutanoate + L-Glutamate | cytosol | 2.6.1.42, 2.6.1.6 | CDB26597.1 | -
rxn00806_c0: L-Leucine:2-oxoglutarate aminotransferase | 2-Oxoglutarate + L-Leucine ⇌ 4MOP + L-Glutamate | cytosol | 2.6.1.42, 2.6.1.6, 2.6.1.67 | CDB26597.1 | -

Genes: CDB26968.1, CDB26597.1